metacyc_16_0_correct_with_REVERSE (sthiele/pyasp): diacylglycerol and triacylglycerol biosynthesis
Organism: an organism or community that the file does not name
4 reactions.
The model file names no subsystems; reactions are grouped by the subsystem or pathway that their identifiers have in BiGG, VMH, KEGG or MetaCyc, so a group may be only a fragment of its pathway.

1. 1,2-diacylglycerol acyltransferase
   an acyl-CoA: + a 1,2-diacylglycerol: => a triacylglycerol: + coenzyme A: C21H32N7O16P3S  (CCO-CYTOSOL)

2. RXN-12383
   2 a 1,2-diacylglycerol: <=> a triacylglycerol: + a 2-monoacylglycerol:  (CCO-CYTOSOL)

3. diacylglycerol kinase (CTP dependent)
   CTP: C9H12N3O14P3 + a 1,2-diacylglycerol: <=> CDP: C9H12N3O11P2 + a 1,2-diacyl-sn-glycerol-3-phosphate: + H+: H  (CCO-CYTOSOL)

4. 3-sn-phosphatidate phosphohydrolase
   a 1,2-diacyl-sn-glycerol-3-phosphate: + H2O: H2O => a 1,2-diacylglycerol: + phosphate: HO4P  (CCO-CYTOSOL)